One subsystem of AAA027M14_SEED_model (joshamilton/Hamilton_acI_2017), a genome-scale metabolic model of an organism or community that the file does not name: 6 reactions and 3 genes.
The model file names no subsystems; reactions are grouped by the subsystem or pathway that their identifiers have in BiGG, VMH, KEGG or MetaCyc, so a group may be only a fragment of its pathway.

1. 2 3 Dihydroxy 3 methylpentanoate hydro lyase, EC 4.2.1.9
   2,3-Dihydroxy-3-methylvalerate -> 3MOP + H2O  (cytosol_0)
   Genes: AAA027M14_CDS_1494

2. 3-Isopropylmalate:NAD+ oxidoreductase, EC 1.1.1.85
   NAD + 3-Isopropylmalate <-> 2-isopropyl-3-oxosuccinate + H+ + NADH  (cytosol_0)
   Genes: AAA027M14_CDS_1489

3. 2-Oxo-4-methyl-3-carboxypentanoate decarboxylation
   2-isopropyl-3-oxosuccinate + H+ -> CO2 + 4MOP  (cytosol_0)
   Genes: unknown gene

4. 2 3 Dihydroxy 3 methylpentanoate NADP oxidoreductase, EC 1.1.1.86
   NADP + 2,3-Dihydroxy-3-methylvalerate <-> H+ + (R)-3-Hydroxy-3-methyl-2-oxopentanoate + NADPH  (cytosol_0)
   Genes: AAA027M14_CDS_1491

5. (S)-2-Aceto-2-hydroxybutanoate:NADP+ oxidoreductase (isomerizing), EC 5.4.99.3
   2-Aceto-2-hydroxybutanoate <-> (R)-3-Hydroxy-3-methyl-2-oxopentanoate  (cytosol_0)
   Genes: AAA027M14_CDS_1491

6. 2 3 Dihydroxy 3 methylbutanoate NADP oxidoreductase, EC 1.1.1.86
   NADP + 2,3-Dihydroxy-isovalerate <-> H+ + 2-Oxo-3-hydroxyisovalerate + NADPH  (cytosol_0)
   Genes: AAA027M14_CDS_1491

Subsystem: Valine, leucine and isoleucine biosynthesis